Lactobacillus rhamnosus strain Lrh20 (Tjmoutinho/Lactobacillus): Butanoate metabolism
Organism: Lacticaseibacillus rhamnosus
3 reactions and 3 genes.
The model file names no subsystems; reactions are grouped by the subsystem or pathway that their identifiers have in BiGG, VMH, KEGG or MetaCyc, so a group may be only a fragment of its pathway.

1. (R)-Acetoin racemase (rxn02115_c), EC 5.1.2.4
   ACTN <=> (S)-Acetoin  (cytosol)
   Genes: 47715_._145_._peg_._1474

2. rxn02527 (rxn02527_c), EC 1.1.1.-
   NADH + H+ + Butanal <=> NAD + n-Butanol  (cytosol)
   Genes: 47715_._145_._peg_._1021

3. Acetoacetate:CoA ligase (AMP-forming) (rxn00988_c), EC 6.2.1.16
   ATP + CoA + Acetoacetate => PPi + AMP + H+ + Acetoacetyl-CoA  (cytosol)
   Genes: 47715_._145_._peg_._2014

Genes: 47715_._145_._peg_._1474, 47715_._145_._peg_._1021, 47715_._145_._peg_._2014